De Novo Triacylglycerol Biosynthesis TG(i-21:0/i-21:0/13:0) (SMP0107758, PW108799)

Organism: Rattus norvegicus
Category: Metabolic

Description
A triglyceride (TG, triacylglycerol, TAG, or triacylglyceride) is an ester derived from glycerol and three fatty acids. Triglycerides are the main constituents of body fat in humans and other animals, as well as vegetable fat. They are also present in the blood to enable the bidirectional transference of adipose fat and blood glucose from the liver, and are a major component of human skin oils (Wikipedia). De novo biosynthesis of triglycerides is also known as the phosphatidic acid pathway, and it is mainly associated with the liver and adipose tissue. All membrane-localized enzymes are coloured dark green in the image. First, dihydroxyacetone phosphate (or glycerone phosphate) from glycolysis is used by the cytosolic enzyme glycerol-3-phosphate dehydrogenase [NAD(+)] to synthesize sn-glycerol 3-phosphate. Second, the mitochondrial outer membrane enzyme glycerol-3-phosphate acyltransferase esterifies an acyl-group to the sn-1 position of sn-glycerol 3-phosphate to form 1-acyl-sn-glycerol 3-phosphate (lysophosphatidic acid or LPA). The next three steps are localized to the endoplasmic reticulum membrane. The enzyme 1-acyl-sn-glycerol-3-phosphate acyltransferase converts LPA into phosphatidic acid (1,2-diacyl-sn-glycerol 3-phosphate) by esterifying an acyl-group to the sn-2 position of the glycerol backbone. Next, magnesium-dependent phosphatidate phosphatase catalyzes the conversion of phosphatidic acid into diacylglycerol. Last, the enzyme diacylglycerol O-acyltransferase synthesizes triacylglycerol from diacylglycerol and a fatty acyl-CoA.

Reactions
1. NADH + Dihydroxyacetone phosphate + Hydrogen Ion => NAD + Glycerol 3-phosphate; catalyst: Glycerol-3-phosphate dehydrogenase [NAD(+)], cytoplasmic (Gpd1l)
2. Isoheneicosanoyl-CoA + Glycerol 3-phosphate => Coenzyme A + LPA(i-21:0/0:0); catalyst: Glycerol-3-phosphate acyltransferase 2, mitochondrial (Gpat2)
3. Transport: LPA(i-21:0/0:0) [Mitochondrial Outer Membrane] => LPA(i-21:0/0:0) [Endoplasmic Reticulum Membrane]
4. Isoheneicosanoyl-CoA + LPA(i-21:0/0:0) => Coenzyme A + PA(i-21:0/i-21:0); catalyst: 1-acylglycerol-3-phosphate O-acyltransferase 1
5. Water + PA(i-21:0/i-21:0) => DG(i-21:0/i-21:0/0:0) + Phosphate; catalyst: Lipin 2
6. DG(i-21:0/i-21:0/0:0) + Tridecanoyl-CoA => Coenzyme A + TG(i-21:0/i-21:0/13:0); catalyst: Diacylglycerol O-acyltransferase (Dgat1)

Linked pathways
Glycolysis via Dihydroxyacetone phosphate

Proteins
Glycerol-3-phosphate dehydrogenase [NAD(+)] (Gpd1l, D3ZAP9); Glycerol-3-phosphate acyltransferase 2, mitochondrial (Gpat2, D3ZI76); 1-acylglycerol-3-phosphate O-acyltransferase 1; Lipin 2; Diacylglycerol O-acyltransferase 1 (Dgat1, Q9ERM3)

Metabolites
Coenzyme A; DG(i-21:0/i-21:0/0:0); Dihydroxyacetone phosphate; Glycerol 3-phosphate; Hydrogen Ion; Isoheneicosanoyl-CoA; LPA(i-21:0/0:0); NAD; NADH; PA(i-21:0/i-21:0); Phosphate; TG(i-21:0/i-21:0/13:0); Tridecanoyl-CoA; Water